One subsystem of Generated by homology with MetaCyc database (JunGeng/Microbiota-D3), a genome-scale metabolic model of Streptococcus sp. C150: 5 reactions and 5 genes.

reaction | equation | compartment | EC | gene rule | PMID
glycerol-3-phosphate dehydrogenase | glycerone phosphate + NADH-P-OR-NOP + H+ → sn-glycerol 3-phosphate + NAD(P)+ | system | 1.1.1.94 | WP_002888697.1 | -
acyl phosphate:glycerol-3-phosphate acyltransferase | Acyl-Phosphates + sn-glycerol 3-phosphate → ACYL-SN-GLYCEROL-3P + phosphate | system | - | WP_008534079.1 | -
1-acylglycerol-3-phosphate acyltransferase;lysophosphatidate acyltransferase;acyl-[acp]:1-acyl-sn-glycerol-3-phosphate 2-O-acyltransferase;1-acyl-sn-gylcerol-3-phosphate acyl transferase | Acyl-[acyl-carrier protein] + ACYL-SN-GLYCEROL-3P → Acyl carrier protein + 1-acyl-2-hexadecenoyl-sn-glycero-3-phosphate | system | 2.3.1.51 | WP_008535307.1 | -
phosphate acyltransferase | Acyl-[acyl-carrier protein] + phosphate ⇌ Acyl carrier protein + Acyl-Phosphates | system | - | WP_008536322.1 | -
phosphatidate cytidylyltransferase;CTP:phosphatidate cytidyltransferase;CDP-diacylglycerol synthase | CTP + 1-acyl-2-hexadecenoyl-sn-glycero-3-phosphate + H+ → CDP-DAG + diphosphate | system | 2.7.7.41 | WP_008535748.1 | -

Subsystem: CDP-diacylglycerol biosynthesis III